GCA_042849935.1 (dienerlab/2026_strain_course): methylgallate degradation
Organism: an organism or community that the file does not name
4 reactions and 6 genes.

1. oxaloacetate carboxy-lyase (pyruvate-forming), EC 1.1.1.40
   H+ + Oxaloacetate -> CO2 + Pyruvate  (cytosol)
   Genes: BAABZL010000001_1_3222 or BAABZL010000001_1_3465 or BAABZL010000001_1_5319 or BAABZL010000001_1_619 or BAABZL010000001_1_896 or BAABZL010000001_1_897
   KEGG R00217; MetaNetX MNXR102097

2. D-4-Hydroxy-2-oxoglutarate glyoxylate-lyase, EC 4.1.1.112
   (2R)-2-hydroxy-4-oxopentanedioate <-> Pyruvate + Glyoxalate  (cytosol)
   Genes: BAABZL010000001_1_3465 or BAABZL010000001_1_5319 or BAABZL010000001_1_619 or BAABZL010000001_1_896 or BAABZL010000001_1_897

3. 2-Hydroxyethylenedicarboxylate carboxy-lyase (pyruvate-forming), EC 4.1.1.112
   H+ + enol-Oxaloacetate -> CO2 + Pyruvate  (cytosol)
   Genes: BAABZL010000001_1_3465 or BAABZL010000001_1_5319 or BAABZL010000001_1_619 or BAABZL010000001_1_896 or BAABZL010000001_1_897
   KEGG R00217; MetaNetX MNXR102097

4. methyloxaloacetate carboxy-lyase (2-oxobutanoate-forming), EC 4.1.1.112
   H+ + Methyloxaloacetate -> CO2 + 2-Oxobutyrate  (cytosol)
   Genes: BAABZL010000001_1_3465 or BAABZL010000001_1_5319 or BAABZL010000001_1_619 or BAABZL010000001_1_896 or BAABZL010000001_1_897
   KEGG R00995; MetaNetX MNXR106780